One subsystem of AGORA2 Escherichia coli KTE234, a genome-scale metabolic model of Escherichia coli KTE234, version 2.01: 12 reactions and 17 genes.

- L-alanine <=> D-alanine in the cytosol. Alanine Racemase (EC 5.1.1.1), encoded by 1181778.3.295.peg or 1181778.3.1892.peg.
- 2 D-alanine + ATP => ADP + D-Alanyl-D-alanine + H+ + phosphate in the cytosol. D-alanine--D-alanine ligase (EC 6.3.2.4), no gene assigned.
- D-alanine + FAD + H2O => FADH2 + Ammonium + Pyruvate in the cytosol. D-Amino acid dehydrogenase (EC 1.4.99.1), encoded by WP_001266908.1 or A193_RS14035.
- N-acetyl-L-aspartate(2-) + H2O => Acetate + L-aspartate in the cytosol. N-Acetyl-L-Aspartate Amidohydrolase (EC 3.5.1.15), encoded by A193_RS11210.
- L-aspartate + ATP + L-citrulline => AMP + N(omega)-(L-Arginino)succinate + H+ + Diphosphate in the cytosol. Argininosuccinate Synthase (EC 6.3.4.5), encoded by 1181778.3.4032_23.peg.
- N(omega)-(L-Arginino)succinate <=> L-arginine + Fumarate in the cytosol. Argininosuccinate Lyase (EC 4.3.2.1), encoded by 1181778.3.1839_25.peg or 1181778.3.205_26.peg.
- L-aspartate + ATP + L-glutamine + H2O => AMP + L-asparagine + L-glutamate + H+ + Diphosphate in the cytosol. Asparagine Synthase (Glutamine-Hydrolysing) (EC 6.3.5.4), encoded by 1181778.3.1296_11.peg.
- L-aspartate + ATP + Ammonium <=> ADP + L-asparagine + H+ + phosphate in the cytosol. L Aspartate ammonia ligase ADP forming, encoded by A193_RS04800.
- L-asparagine + H2O => L-aspartate + Ammonium in the cytosol. L-Asparagine Amidohydrolase / Cyanoamino Acid Metabolism / Nitrogen Metabolism Ec:3.5.1.1 Ec:3.5.1.38, encoded by 1181778.3.2501_16.peg or 1181778.3.3829_15.peg.
- L-aspartate + ATP + Ammonium => AMP + L-asparagine + H+ + Diphosphate in the cytosol. asparagine synthetase (EC 6.3.1.1), encoded by 1181778.3.4783.peg.
- L-aspartate => Fumarate + Ammonium in the cytosol. L-aspartase (EC 4.3.1.1), encoded by A193_RS20775 or WP_001385092.1.
- 2-Oxoglutarate + L-aspartate <=> L-glutamate + Oxaloacetate in the cytosol. Aspartate Transaminase (EC 2.6.1.1), encoded by 1181778.3.1624.peg or 1181778.3.2143.peg.

Subsystem: Alanine and aspartate metabolism